carveme_model (zimmmermann-kogadeeva-group/GEMsembler): Pentose phosphate pathway
Organism: an organism or community that the file does not name
10 reactions and 16 genes.
The model file names no subsystems; reactions are grouped by the subsystem or pathway that their identifiers have in BiGG, VMH, KEGG or MetaCyc, so a group may be only a fragment of its pathway.

1. Glucose 6-phosphate dehydrogenase (G6PDH2r), EC 1.1.1.363, 1.1.1.49
   D-Glucose 6-phosphate + Nicotinamide adenine dinucleotide phosphate <=> 6-phospho-D-glucono-1,5-lactone + H+ + Nicotinamide adenine dinucleotide phosphate - reduced  (cytosol)
   Genes: WP_003644713.1

2. 6-phosphogluconolactonase (PGL), EC 3.1.1.31
   6-phospho-D-glucono-1,5-lactone + H2O => 6-Phospho-D-gluconate + H+  (cytosol)
   Genes: WP_011101686.1

3. Phosphogluconate dehydrogenase (GND), EC 1.1.1.351, 1.1.1.44
   6-Phospho-D-gluconate + Nicotinamide adenine dinucleotide phosphate => CO2 + Nicotinamide adenine dinucleotide phosphate - reduced + D-Ribulose 5-phosphate  (cytosol)
   Genes: WP_003644199.1 or WP_003645183.1

4. Ribulose 5-phosphate 3-epimerase (RPE), EC 5.1.3.1
   D-Ribulose 5-phosphate <=> D-Xylulose 5-phosphate  (cytosol)
   Genes: WP_011101480.1

5. Phosphoketolase (xylulose-5-phosphate utilizing) (PKETX)
   Phosphate + D-Xylulose 5-phosphate => Acetyl phosphate + Glyceraldehyde 3-phosphate + H2O  (cytosol)
   Genes: WP_003642912.1 or WP_011101870.1

6. Transaldolase (TALA), EC 2.2.1.2
   Glyceraldehyde 3-phosphate + Sedoheptulose 7-phosphate <=> D-Erythrose 4-phosphate + D-Fructose 6-phosphate  (cytosol)
   Genes: WP_011101847.1 or WP_011102214.1

7. Transketolase (TKT2), EC 2.2.1.1
   D-Erythrose 4-phosphate + D-Xylulose 5-phosphate <=> D-Fructose 6-phosphate + Glyceraldehyde 3-phosphate  (cytosol)
   Genes: WP_011101028.1 or WP_011101251.1 or WP_011102213.1 or WP_164920169.1 or (WP_011101028.1 and WP_164920169.1)

8. Transketolase (TKT1), EC 2.2.1.1
   Alpha-D-Ribose 5-phosphate + D-Xylulose 5-phosphate <=> Glyceraldehyde 3-phosphate + Sedoheptulose 7-phosphate  (cytosol)
   Genes: WP_011101028.1 or WP_011101251.1 or WP_011102213.1 or WP_164920169.1 or (WP_011101028.1 and WP_164920169.1)

9. Ribose-5-phosphate isomerase (RPI), EC 5.3.1.6
   Alpha-D-Ribose 5-phosphate <=> D-Ribulose 5-phosphate  (cytosol)
   Genes: WP_003640926.1 or WP_011100974.1

10. Glucose 6 phosphate isomerase (G6PI), EC 5.1.3.15, 5.3.1.9
   D-Glucose 6-phosphate <=> Beta D glucose 6 phosphate  (cytosol)
   Genes: WP_003642759.1

Genes: WP_003644713.1, WP_003642759.1, WP_003644199.1, WP_003645183.1, WP_011101686.1, WP_003642912.1, WP_011101870.1, WP_011101480.1, WP_003640926.1, WP_011100974.1, WP_011101847.1, WP_011102214.1, WP_011101028.1, WP_011101251.1, WP_011102213.1, WP_164920169.1